One subsystem of PlantCoreMetabolism v1.3.0 (NAMlab/PlantEd), a genome-scale metabolic model of an organism or community that the file does not name: 9 reactions.

- 2-KETOGLUTARATE + L-ORNITHINE ⇌ L GLUTAMATE GAMMA SEMIALDEHYDE + GLT in the mitochondrion. ORNITHINE-GLU-AMINOTRANSFORASE-RXN:Ornithine--oxo-acid aminotransferase (EC 2.6.1.13), no gene assigned.
- L GLUTAMATE GAMMA SEMIALDEHYDE ⇌ H+ + L-DELTA-PYRROLINE_5-CARBOXYLATE + H2O in the mitochondrion. SPONTPRO-RXN:NIL, no gene assigned.
- L-GLUTAMATE-GAMMA-SEMIALDEHYDE_c ⇌ L-DELTA1-PYRROLINE-5-CARBOXYLATE_c + H2O in the cytoplasm. SPONTPRO-RXN:NIL, no gene assigned.
- L-ORNITHINE + 2-KETOGLUTARATE ⇌ L GLUTAMATE GAMMA SEMIALDEHYDE + GLT in the mitochondrion. ORNITHINE-GLU-AMINOTRANSFORASE-RXN:Ornithine--oxo-acid aminotransferase (EC 2.6.1.13), no gene assigned.
- L GLUTAMATE GAMMA SEMIALDEHYDE ⇌ H+ + L-DELTA-PYRROLINE_5-CARBOXYLATE + H2O in the mitochondrion. SPONTPRO-RXN:NIL, no gene assigned.
- L-GLUTAMATE-GAMMA-SEMIALDEHYDE_c ⇌ L-DELTA1-PYRROLINE-5-CARBOXYLATE_c + H2O in the cytoplasm. SPONTPRO-RXN:NIL, no gene assigned.
- L-ORNITHINE + 2-KETOGLUTARATE ⇌ L GLUTAMATE GAMMA SEMIALDEHYDE + GLT in the mitochondrion. ORNITHINE-GLU-AMINOTRANSFORASE-RXN:Ornithine--oxo-acid aminotransferase (EC 2.6.1.13), no gene assigned.
- L GLUTAMATE GAMMA SEMIALDEHYDE ⇌ H+ + L-DELTA-PYRROLINE_5-CARBOXYLATE + H2O in the mitochondrion. SPONTPRO-RXN:NIL, no gene assigned.
- L-GLUTAMATE-GAMMA-SEMIALDEHYDE_c ⇌ L-DELTA1-PYRROLINE-5-CARBOXYLATE_c + H2O in the cytoplasm. SPONTPRO-RXN:NIL, no gene assigned.

Subsystem: argininedegradationI(arginasepathway)